One subsystem of SRR9220044.asm1 (Gibbons-Lab/2021_microbiome_course_data), a genome-scale metabolic model of an organism or community that the file does not name: 18 reactions and 12 genes.
The model file names no subsystems; reactions are grouped by the subsystem or pathway that their identifiers have in BiGG, VMH, KEGG or MetaCyc, so a group may be only a fragment of its pathway.

1. AAAN
   Acetaldehyde + Acetyl-CoA + H+ + NADH ⇌ S-acetoin + CoA + NAD+  (cytosol)
   Genes: k141_56_16 and k141_73_55 and k141_73_56

2. Alcohol dehydrogenase (butanol) NADP depnedent, EC 1.1.1.-, 1.1.1.1, 1.1.1.188, 1.1.1.2, 1.1.1.21
   Butanol + NADP+ → Butanal + H+ + NADPH  (cytosol)
   Genes: k141_31_11

3. Butanol synthase, EC 1.1.1.-
   Butanal + H+ + NADH ⇌ 1-Butanol + NAD+  (cytosol)
   Genes: k141_122_10 or k141_182_8 or k141_205_30 or k141_31_11

4. Butanol synthase (NADPH), EC 1.1.1.-, 1.1.1.1, 1.1.1.188, 1.1.1.2, 1.1.1.21
   Butanal + H+ + NADPH → 1-Butanol + NADP+  (cytosol)
   Genes: k141_31_11

5. 3-HYDROXYBUTYRATE-DEHYDROGENASE-RXN, EC 1.1.1.30
   (R)-3-Hydroxybutanoate + NAD+ ⇌ Acetoacetate + H+ + NADH  (cytosol)
   Genes: k141_80_15

6. BNOCA
   Butanoyl-CoA + H+ + NADPH → Butanal + CoA + NADP+  (cytosol)
   Genes: k141_31_11

7. Butyryl-coA reductase (NADH), EC 1.2.1.10, 1.2.1.57, 1.2.1.87
   Butanoyl-CoA + H+ + NADH → Butanal + CoA + NAD+  (cytosol)
   Genes: k141_31_11

8. R R  butanediol dehydrogenase, EC 1.1.1.4
   R R 2 3 Butanediol + NAD+ ⇌ R Acetoin + H+ + NADH  (cytosol)
   Genes: k141_166_69

9. Acetoin dehydrogenase, EC 1.1.1.303
   R Acetoin + NAD+ → Diacetyl + H+ + NADH  (cytosol)
   Genes: k141_80_15

10. ACTD_1
   Diacetyl + NADH + H+ → R Acetoin + NAD+  (cytosol)
   Genes: k141_141_43

11. Acetoin dehydrogenase
   R Acetoin + NADP+ → Diacetyl + H+ + NADPH  (cytosol)
   Genes: k141_80_15

12. SAOR
   Diacetyl + NADH + H+ → S-acetoin + NAD+  (cytosol)
   Genes: k141_141_43

13. Butyrate kinase, EC 2.7.2.7
   ATP + Butyrate (n-C4:0) ⇌ ADP + Butanoyl phosphate  (cytosol)

14. Phosphate butyryltransferase, EC 2.3.1.19
   Butanoyl-CoA + Phosphate ⇌ Butanoyl phosphate + CoA  (cytosol)
   Genes: k141_123_7

15. HCO3 equilibration reaction, EC 4.2.1.1
   CO2 + H2O ⇌ H+ + Bicarbonate  (cytosol)
   Genes: k141_133_42 (can also be spontaneous)

16. SSAH
   2 H+ + NADH + Succinic semialdehyde ⇌ 4-hydroxybutyrate + NAD+  (cytosol)

17. A4HBCT
   Acetyl-CoA + 4-hydroxybutyrate → 4-Hydroxybutanoyl-CoA + Acetate + H+  (cytosol)

18. 4-hydroxybutanoyl-CoA dehydratase
   4-Hydroxybutanoyl-CoA → H2O + Vinylacetyl-CoA  (cytosol)

Genes: k141_56_16, k141_73_55, k141_73_56, k141_80_15, k141_141_43, k141_31_11, k141_166_69, k141_122_10, k141_182_8, k141_205_30, k141_133_42, k141_123_7

Subsystem: Butanoate metabolism